muropeptide degradation in an organism or community that the file does not name
Subsystem of GCA_014931415.1 (dienerlab/2026_strain_course), a genome-scale metabolic model of an organism or community that the file does not name. It holds 17 reactions and 3 genes.

1. L-cysteinylglycine dipeptidase (rxn00650_c0), EC 3.4.11.1
   H2O + Cys-Gly => Glycine + L-Cysteine  (cytosol)
   Genes: CP063121_1_1262 or CP063121_1_549

2. Nalpha-(beta-alanyl)-L-histidine hydrolase (rxn00865_c0), EC 3.4.13.18
   H2O + Carnosine <=> beta-Alanine + L-Histidine  (cytosol)
   Genes: CP063121_1_549

3. alpha-Aminobutyryl histidine hydrolase (rxn01464_c0), EC 3.4.13.18
   H2O + Homocarnosine <=> L-Histidine + GABA  (cytosol)
   Genes: CP063121_1_549

4. L-alanyl-gamma-L-glutamate peptidase (rxn08775_c0), EC 3.4.13.18
   H2O + L-alanine-L-glutamate <=> L-Glutamate + L-Alanine  (cytosol)
   Genes: CP063121_1_549

5. murein L,D-carboxypeptidase (murein5px4p) (periplasm) (rxn08926_c0), EC 3.4.17.13
   H2O + two disacharide linked murein units, pentapeptide crosslinked tetrapeptide (A2pm->D-ala) (middle of chain) <=> Ala-Ala + two disacharide linked murein units, tripeptide crosslinked tetrapeptide (A2pm->D-ala) (middle of chain)  (cytosol)
   Genes: CP063121_1_1642

6. murein L,D-carboxypeptidase (murein5p5p) (periplasm) (rxn08928_c0), EC 3.4.17.13
   H2O + two linked disacharide pentapeptide murein units (uncrosslinked, middle of chain) <=> Ala-Ala + two linked disacharide pentapeptide and tripeptide murein units (uncrosslinked, middle of chain)  (cytosol)
   Genes: CP063121_1_1642

7. murein L,D-carboxypeptidase (murein4p4p) (periplasm) (rxn08927_c0), EC 3.4.17.13
   H2O + two linked disacharide tetrapeptide murein units (uncrosslinked, middle of chain) <=> D-Alanine + two linked disacharide tetrapeptide and tripeptide murein units (uncrosslinked, middle of chain)  (cytosol)
   Genes: CP063121_1_1642

8. murein L,D-carboxypeptidase (murein4p3p) (periplasm) (rxn08929_c0), EC 3.4.17.13
   H2O + two linked disacharide tetrapeptide and tripeptide murein units (uncrosslinked, middle of chain) <=> D-Alanine + two linked disacharide tripeptide murein units (uncrosslinked, middle of chain)  (cytosol)
   Genes: CP063121_1_1642

9. murein L,D-carboxypeptidase (murein5px3p) (periplasm) (rxn08930_c0), EC 3.4.17.13
   H2O + two disacharide linked murein units, pentapeptide corsslinked tripeptide (A2pm->A2pm) (middle of chain) => Ala-Ala + two disacharide linked murein units, tripeptide crosslinked tripeptide (A2pm->A2pm) (middle of chain)  (cytosol)
   Genes: CP063121_1_1642

10. aminopeptidase (rxn12633_c0), EC 3.4.13.18
   H2O + ala-L-asp-L => L-Alanine + L-Aspartate  (cytosol)
   Genes: CP063121_1_549

11. aminopeptidase (rxn12635_c0), EC 3.4.13.18
   H2O + Gly-Met => L-Methionine + Glycine  (cytosol)
   Genes: CP063121_1_549

12. aminopeptidase (rxn12637_c0), EC 3.4.13.18
   H2O + gly-asp-L => L-Aspartate + Glycine  (cytosol)
   Genes: CP063121_1_549

13. aminopeptidase (rxn12639_c0), EC 3.4.13.18
   H2O + Ala-Gln => L-Glutamine + L-Alanine  (cytosol)
   Genes: CP063121_1_549

14. aminopeptidase (rxn12641_c0), EC 3.4.13.18
   H2O + L-alanylglycine => L-Alanine + Glycine  (cytosol)
   Genes: CP063121_1_549

15. aminopeptidase (rxn12642_c0), EC 3.4.13.18
   H2O + Ala-His => L-Alanine + L-Histidine  (cytosol)
   Genes: CP063121_1_549

16. aminopeptidase (rxn12643_c0), EC 3.4.13.18
   H2O + Ala-Leu => L-Alanine + L-Leucine  (cytosol)
   Genes: CP063121_1_549

17. aminopeptidase (rxn12646_c0), EC 3.4.13.18
   H2O + Gly-Gln => L-Glutamine + Glycine  (cytosol)
   Genes: CP063121_1_549

Genes: CP063121_1_1262, CP063121_1_549, CP063121_1_1642